2702.191 (emmamglass/bacterialvaginosis_interactions): Exchange and demand reactions
Organism: Gardnerella vaginalis
73 reactions.

Boundary reactions, extracellular, both ways: UDP-N-acetylglucosamine; L-alanine-D-glutamate-meso-2,6-diaminoheptanedioate-D-alanine; Cl-; K+; Celloheptaose; Supraene; 3-Methyl-2-oxobutanoate; Malonyl-CoA; 3MOP; 5-Methyltetrahydrofolate; Selenite; TPP; Tetrathionate; Glycerophosphoglycerol; L-Prolinylglycine; Dethiobiotin; Sulfate; Catechol; L-ala-L-his; Selenate; Tetradecenoyl-CoA; Quinolinate; Mg; L-Malate; Mn2+; Ca2+; Farnesyldiphosphate; Citrate; Oxaloacetate; Ala-Ala; fe3; L-ala-L-gln; Farnesylfarnesylgeraniol; Na+; fructoselysine; Selenocysteine; Co3+; tetracosanoate; L-met-L-ala; Sphinganine 1-phosphate; L-ala-L-leu; dAMP; Acetyl-ACP; hexadecanoyl-acp; FADH2; H+; H2O; methymenaquinol 7; Sulfite; L-Alanine; L-Arginine; L-Asparagine; L-Aspartate; L-Cysteine; L-Glutamine; L-Glutamate; Glycine; L-Histidine; L-Isoleucine; L-Leucine; L-Lysine; L-Methionine; L-Phenylalanine; L-Proline; L-Serine; L-Threonine; L-Tryptophan; L-Tyrosine; L-Valine; D-Glucose; Co2+; Fe2+.
Boundary reactions, cytosol, leaves the system: Biomass.